# Cardiolipin Biosynthesis CL(13:0/13:0/15:0/21:0) (SMP0225083)

Organism: Homo sapiens
Category: Metabolite Pathway / Metabolic

## Reactions among these elements
1. Dihydroxyacetone phosphate + NADH => Glycerol 3-phosphate + NAD; enzyme: Glycerol-3-phosphate dehydrogenase [NAD(+)], cytoplasmic (GPD1)

## Proteins
Glycerol-3-phosphate dehydrogenase [NAD(+)], cytoplasmic (GPD1, P21695); 1-Acyl-sn-glycerol-3-phosphate acyltransferase epsilon (AGPAT5, Q9NUQ2); Phosphatidate cytidylyltransferase 2 (CDS2, O95674); CDP-diacylglycerol--glycerol-3-phosphate 3-phosphatidyltransferase, mitochondrial (PGS1, Q32NB8); Phosphatidylglycerophosphatase and protein-tyrosine phosphatase 1 (PTPMT1, Q8WUK0); Cardiolipin synthase (CRLS1, Q9UJA2); Glycerol-3-phosphate acyltransferase

## Genes in the diagram
GPAM

## Metabolites
Coenzyme A; Cytidine monophosphate; Cytidine triphosphate; Dihydroxyacetone phosphate; Glycerol 3-phosphate; Hydrogen Ion; NAD; NADH; PG(16:0/16:0); Phosphate; Pyrophosphate; Tridecanoyl-CoA; Water

## Summary
Cardiolipin (CL) is an important component of the inner mitochondrial membrane where it constitutes about 20% of the total lipid composition. It is essential for the optimal function of numerous enzymes that are involved in mitochondrial energy metabolism (Wikipedia). Cardiolipin biosynthesis occurs mainly in the mitochondria, but there also exists an alternative synthesis route for CDP-diacylglycerol that takes place in the endoplasmic reticulum. This second route may supplement this pathway. All membrane-localized enzymes are coloured dark green in the image. First, dihydroxyacetone phosphate (or glycerone phosphate) from glycolysis is used by the cytosolic enzyme glycerol-3-phosphate dehydrogenase [NAD(+)] to synthesize sn-glycerol 3-phosphate. Second, the mitochondrial outer membrane enzyme glycerol-3-phosphate acyltransferase esterifies an acyl-group to the sn-1 position of sn-glycerol 3-phosphate to form 1-acyl-sn-glycerol 3-phosphate (lysophosphatidic acid or LPA). Third, the enzyme 1-acyl-sn-glycerol-3-phosphate acyltransferase converts LPA into phosphatidic acid (PA or 1,2-diacyl-sn-glycerol 3-phosphate) by esterifying an acyl-group to the sn-2 position of the glycerol backbone. PA is then transferred to the inner mitochondrial membrane to continue cardiolipin synthesis. Fourth, magnesium-dependent phosphatidate cytidylyltransferase catalyzes the conversion of PA into CDP-diacylglycerol. Fifth, CDP-diacylglycerol--glycerol-3-phosphate 3-phosphatidyltransferase synthesizes phosphatidylglycerophosphate (PGP). Sixth, phosphatidylglycerophosphatase and protein-tyrosine phosphatase dephosphorylates PGP to form phosphatidylglycerol (PG). Last, cardiolipin synthase catalyzes the synthesis of cardiolipin by transferring a phosphatidyl group from a second CDP-diacylglycerol to PG. It requires a divalent metal cation cofactor.

## References
PMID 16678169, PMID 21173190, PMID 22409430, PMID 18238778, PMID 16460752, PMID 24549054, PMID 7772607, PMID 14702039, PMID 17974005